Organism: Homo sapiens
Category: Metabolic

Summary
A triglyceride (TG, triacylglycerol, TAG, or triacylglyceride) is an ester derived from glycerol and three fatty acids. Triglycerides are the main constituents of body fat in humans and other animals, as well as vegetable fat. They are also present in the blood to enable the bidirectional transference of adipose fat and blood glucose from the liver, and are a major component of human skin oils. (Wikipedia) De novo biosynthesis of triglycerides is also known as the phosphatidic acid pathway, and it is mainly associated with the liver and adipose tissue. All membrane-localized enzymes are coloured dark green in the image. First, dihydroxyacetone phosphate (or glycerone phosphate) from glycolysis is used by the cytosolic enzyme glycerol-3-phosphate dehydrogenase [NAD(+)] to synthesize sn-glycerol 3-phosphate. Second, the mitochondrial outer membrane enzyme glycerol-3-phosphate acyltransferase esterifies an acyl-group to the sn-1 position of sn-glycerol 3-phosphate to form 1-acyl-sn-glycerol 3-phosphate (lysophosphatidic acid or LPA). The next three steps are localized to the endoplasmic reticulum membrane. The enzyme 1-acyl-sn-glycerol-3-phosphate acyltransferase converts LPA into phosphatidic acid (1,2-diacyl-sn-glycerol 3-phosphate) by esterifying an acyl-group to the sn-2 position of the glycerol backbone. Next, magnesium-dependent phosphatidate phosphatase catalyzes the conversion of phosphatidic acid into diacylglycerol. Last, the enzyme diacylglycerol O-acyltransferase synthesizes triacylglycerol from diacylglycerol and a fatty acyl-CoA.

Steps
1. NADH + Dihydroxyacetone phosphate + Hydrogen Ion => NAD + Glycerol 3-phosphate; catalyst: Glycerol-3-phosphate dehydrogenase [NAD(+)], cytoplasmic (GPD1)
2. Anteisoheneicosanoyl-CoA + Glycerol 3-phosphate => Coenzyme A + LPA(a-21:0/0:0); catalyst: Glycerol-3-phosphate acyltransferase 1, mitochondrial (GPAM)
3. Anteisotridecanoyl-CoA + LPA(a-21:0/0:0) => Coenzyme A + PA(a-21:0/a-13:0); catalyst: 1-acyl-sn-glycerol-3-phosphate acyltransferase alpha (AGPAT1)
4. PA(a-21:0/a-13:0) + Water => DG(a-21:0/a-13:0/0:0) + Phosphate; catalyst: Phosphatidate phosphatase LPIN1 (LPIN1)
5. DG(a-21:0/a-13:0/0:0) + Isopentadecanoyl-CoA => Coenzyme A + TG(a-21:0/a-13:0/i-15:0); catalyst: Diacylglycerol O-acyltransferase 1 (DGAT1)

Linked pathways
Glycolysis via Dihydroxyacetone phosphate

Proteins
Glycerol-3-phosphate acyltransferase 1, mitochondrial (GPAM, Q9HCL2); Glycerol-3-phosphate dehydrogenase [NAD(+)], cytoplasmic (GPD1, P21695); 1-acyl-sn-glycerol-3-phosphate acyltransferase alpha (AGPAT1, Q99943); Diacylglycerol O-acyltransferase 1 (DGAT1, O75907); Phosphatidate phosphatase LPIN1 (LPIN1, Q14693)

Metabolites
Anteisoheneicosanoyl-CoA; Anteisotridecanoyl-CoA; Coenzyme A; DG(a-21:0/a-13:0/0:0); Dihydroxyacetone phosphate; Glycerol 3-phosphate; Hydrogen Ion; Isopentadecanoyl-CoA; LPA(a-21:0/0:0); NAD; NADH; PA(a-21:0/a-13:0); Phosphate; TG(a-21:0/a-13:0/i-15:0); Water

References
PMID 18238778, PMID 21873652, PMID 16214399, PMID 8944226, PMID 24549054, PMID 7772607, PMID 14702039, PMID 17974005

Pathway: De Novo Triacylglycerol Biosynthesis TG(a-21:0/a-13:0/i-15:0) (SMP0038262, PW039166)